One subsystem of AGORA2 Enterococcus faecium Aus0004, a genome-scale metabolic model of Enterococcus faecium Aus0004, version 2.01: 160 reactions and 193 genes (part 2 of 2).

79. Glycyl-L-tyrosine transport via ABC system
   ATP [cytosol] + Glycyl-L-tyrosine [extracellular space] + H2O [cytosol] -> ADP [cytosol] + Glycyl-L-tyrosine [cytosol] + H+ [cytosol] + phosphate [cytosol]
   Genes: (EFAU004_RS00665 or EFAU004_RS11435) or (EFAU004_RS11445 or EFAU004_RS00675) or (EFAU004_RS11440 or EFAU004_RS00660) or (EFAU004_RS00680 or EFAU004_RS11460)
   MetaNetX MNXR29611

80. Glycine Reversible Transport via Proton Symport
   Glycine [extracellular space] + H+ [extracellular space] <-> Glycine [cytosol] + H+ [cytosol]
   Genes: 1155766.14.196_7.peg or 1155766.14.351_7.peg or 1155766.14.647_7.peg
   MetaNetX MNXR100368

81. H2O Transport via Diffusion
   H2O [extracellular space] <-> H2O [cytosol]
   MetaNetX MNXR98641

82. Heme transport via ABC system, EC 3.6.3.41
   ATP [cytosol] + H2O [cytosol] + Protoheme [extracellular space] -> ADP [cytosol] + H+ [cytosol] + Protoheme [cytosol] + phosphate [cytosol]
   MetaNetX MNXR76153

83. Mercury (Hg+2) ABC transporter
   ATP [cytosol] + H2O [cytosol] + Hg2+ [cytosol] -> ADP [cytosol] + H+ [cytosol] + Hg2+ [extracellular space] + phosphate [cytosol]
   Genes: EFAU004_RS06560 or EFAU004_RS09630 or EFAU004_RS09600 or EFAU004_RS05290 or EFAU004_RS09595
   MetaNetX MNXR2956

84. Transport of L-Histidine by Y+ Transporter
   L-histidine [cytosol] <-> L-histidine [extracellular space]
   Genes: 1155766.14.499_16.peg

85. Hydroxymethylpyrimidine transport via ABC
   4-Amino-5-hydroxymethyl-2-methylpyrimidine [extracellular space] + ATP [cytosol] + H2O [cytosol] -> 4-Amino-5-hydroxymethyl-2-methylpyrimidine [cytosol] + ADP [cytosol] + H+ [cytosol] + phosphate [cytosol]
   Genes: 1155766.14.945.peg

86. Hypoxanthine Transport
   Hypoxanthine [extracellular space] <-> Hypoxanthine [cytosol]
   Genes: EFAU004_RS06525 or EFAU004_RS01815
   MetaNetX MNXR100749

87. L-isoleucine reversible transport via proton symport
   H+ [extracellular space] + L-isoleucine [extracellular space] <-> H+ [cytosol] + L-isoleucine [cytosol]
   Genes: EFAU004_RS00920 or EFAU004_RS09995
   MetaNetX MNXR3095

88. Transport of L-Isoleucine  via Sodium Symport
   L-isoleucine [extracellular space] + Sodium [extracellular space] -> L-isoleucine [cytosol] + Sodium [cytosol]
   Genes: 1155766.14.194_27.peg
   MetaNetX MNXR100823

89. Lactulose transport via proton symport
   H+ [extracellular space] + Lactulose [extracellular space] <-> H+ [cytosol] + Lactulose [cytosol]

90. Lactose transport via PEP:Pyr PTS, EC 2.8.3.1
   Lactose [extracellular space] + Phosphoenolpyruvate [cytosol] -> Lactose 6-phosphate [cytosol] + Pyruvate [cytosol]
   Genes: EFAU004_RS00195 or EFAU004_RS00190 or EFAU004_RS00195
   MetaNetX MNXR3198

91. lactose transport via ABC system (import)
   ATP [cytosol] + H2O [cytosol] + Lactose [extracellular space] -> ADP [cytosol] + H+ [cytosol] + Lactose [cytosol] + phosphate [cytosol]
   Genes: EFAU004_RS02560 and unknown genes
   MetaNetX MNXR3207

92. L-leucine reversible transport via proton symport
   H+ [extracellular space] + L-leucine [extracellular space] <-> H+ [cytosol] + L-leucine [cytosol]
   Genes: EFAU004_RS09995 or EFAU004_RS00920
   MetaNetX MNXR3223

93. Transport of L-Leucine via Sodium Symport
   L-leucine [extracellular space] + Sodium [extracellular space] -> L-leucine [cytosol] + Sodium [cytosol]
   Genes: 1155766.14.194_27.peg
   MetaNetX MNXR101056

94. L-lysine reversible transport via proton symport
   H+ [extracellular space] + L-lysine [extracellular space] <-> H+ [cytosol] + L-lysine [cytosol]
   Genes: 1155766.14.197_25.peg or 1155766.14.198_23_24.peg or 1155766.14.198_23_24.peg
   MetaNetX MNXR3355

95. L-Lactate Reversible Transport via Proton Symport
   H+ [extracellular space] + L-lactate [extracellular space] <-> H+ [cytosol] + L-lactate [cytosol]
   MetaNetX MNXR101277

96. maltohexaose transport via ABC system
   ATP [cytosol] + H2O [cytosol] + Maltohexaose [extracellular space] -> ADP [cytosol] + H+ [cytosol] + Maltohexaose [cytosol] + phosphate [cytosol]
   Genes: EFAU004_RS04395 or (EFAU004_RS11790 or EFAU004_RS04400) or EFAU004_RS04390
   MetaNetX MNXR55687

97. Maltotriose transport via ABC system, EC 3.6.3
   ATP [cytosol] + H2O [cytosol] + maltotriose [extracellular space] -> ADP [cytosol] + H+ [cytosol] + maltotriose [cytosol] + phosphate [cytosol]
   Genes: unknown gene and EFAU004_RS04390 and (EFAU004_RS11790 or EFAU004_RS04400) and EFAU004_RS04395
   MetaNetX MNXR55689

98. maltose transport via ABC system, EC 3.6.3.19
   ATP [cytosol] + H2O [cytosol] + Maltose [extracellular space] -> ADP [cytosol] + H+ [cytosol] + Maltose [cytosol] + phosphate [cytosol]
   Genes: (EFAU004_RS12855 and EFAU004_RS12845 and EFAU004_RS12850) or EFAU004_RS11385 or (EFAU004_RS02560 and unknown genes or (EFAU004_RS04390 and (EFAU004_RS04400 or EFAU004_RS11790) and EFAU004_RS04395)
   MetaNetX MNXR3403

99. maltose transport via PEP:Pyr PTS
   Maltose [extracellular space] + Phosphoenolpyruvate [cytosol] -> Maltose 6-phosphate [cytosol] + Pyruvate [cytosol]
   Genes: EFAU004_RS02025 and EFAU004_RS06700 and EFAU004_RS02025 and unknown gene
   MetaNetX MNXR3404

100. mannotriose transport via ABC transporter
   ATP [cytosol] + H2O [cytosol] + mannotriose (beta-1,4) [extracellular space] -> ADP [cytosol] + H+ [cytosol] + mannotriose (beta-1,4) [cytosol] + phosphate [cytosol]

101. mannose transport via ABC transporter
   ATP [cytosol] + H2O [cytosol] + D-Mannose [extracellular space] -> ADP [cytosol] + H+ [cytosol] + D-Mannose [cytosol] + phosphate [cytosol]

102. D-mannose transport via PEP:Pyr PTS
   D-Mannose [extracellular space] + Phosphoenolpyruvate [cytosol] -> D-Mannose 6-phosphate [cytosol] + Pyruvate [cytosol]
   Genes: (EFAU004_RS03700 or EFAU004_RS03365 or EFAU004_RS09195 or EFAU004_RS13570 or EFAU004_RS11335) or ((EFAU004_RS03695 or EFAU004_RS13575 or EFAU004_RS03360 or EFAU004_RS11340) and EFAU004_RS06700 and (EFAU004_RS13585 or EFAU004_RS11350 or EFAU004_RS03690) and unknown gene and (EFAU004_RS13580 or EFAU004_RS11345 or EFAU004_RS03685 or EFAU004_RS03355 or EFAU004_RS03690 or EFAU004_RS09190))
   MetaNetX MNXR3429

103. L-methionyl-L-alanine transport via ABC system
   ATP [cytosol] + H2O [cytosol] + L-methionyl-L-alanine [extracellular space] -> ADP [cytosol] + H+ [cytosol] + L-methionyl-L-alanine [cytosol] + phosphate [cytosol]
   Genes: (EFAU004_RS00665 or EFAU004_RS11435) or (EFAU004_RS11445 or EFAU004_RS00675) or (EFAU004_RS11440 or EFAU004_RS00660) or (EFAU004_RS11460 or EFAU004_RS00680)
   MetaNetX MNXR79907

104. D-methionine transport via ABC system
   ATP [cytosol] + H2O [cytosol] + D-Methionine [extracellular space] -> ADP [cytosol] + H+ [cytosol] + D-Methionine [cytosol] + phosphate [cytosol]
   Genes: unknown gene and (EFAU004_RS02770 or EFAU004_RS03070) and (E6A31_RS02755 [WP_002296185.1] or EFAU004_RS03075 or E6A31_RS02460 [WP_002287678.1] or EFAU004_RS02775)
   MetaNetX MNXR3489

105. L-methionine S-oxide transport via ABC system
   ATP [cytosol] + H2O [cytosol] + L-Methionine Sulfoxide [extracellular space] -> ADP [cytosol] + H+ [cytosol] + L-Methionine Sulfoxide [cytosol] + phosphate [cytosol]
   Genes: (EFAU004_RS02775 or E6A31_RS02460 [WP_002287678.1] or EFAU004_RS03075 or E6A31_RS02755 [WP_002296185.1]) and unknown gene and (EFAU004_RS02770 or EFAU004_RS03070)
   MetaNetX MNXR3496

106. L-methionine R-oxide transport via ABC system
   ATP [cytosol] + H2O [cytosol] + L-methionine-R-sulfoxide [extracellular space] -> ADP [cytosol] + H+ [cytosol] + L-methionine-R-sulfoxide [cytosol] + phosphate [cytosol]
   Genes: unknown gene and (EFAU004_RS03070 or EFAU004_RS02770) and (E6A31_RS02460 [WP_002287678.1] or E6A31_RS02755 [WP_002296185.1] or EFAU004_RS03075 or EFAU004_RS02775)
   MetaNetX MNXR27805

107. L-methionine transport via ABC system
   ATP [cytosol] + H2O [cytosol] + L-methionine [extracellular space] -> ADP [cytosol] + H+ [cytosol] + L-methionine [cytosol] + phosphate [cytosol]
   Genes: 1155766.14.2951_23.peg or 1155766.14.576_23.peg or 1155766.14.577_24.peg or 1155766.14.578_25.peg or 1155766.14.639_23.peg or 1155766.14.640_24.peg or 1155766.14.641_25.peg
   MetaNetX MNXR3503

108. Menaquinone Secretion/ Uptake (Menaquinone 8)
   Menaquinone 8 [cytosol] <-> Menaquinone 8 [extracellular space]

109. mannitol transport via PEP:Pyr PTS
   D-Mannitol [extracellular space] + Phosphoenolpyruvate [cytosol] -> D-Mannitol 1-phosphate [cytosol] + Pyruvate [cytosol]
   Genes: unknown gene and (EFAU004_RS11640 or EFAU004_RS11660 or EFAU004_RS01755) and EFAU004_RS06700 and (EFAU004_RS11645 or EFAU004_RS11670) and (EFAU004_RS11670 or EFAU004_RS11645)
   MetaNetX MNXR38088

110. manganese transport via ABC system, EC 3.6.3.35
   ATP [cytosol] + H2O [cytosol] + Mn2+ [extracellular space] -> ADP [cytosol] + H+ [cytosol] + Mn2+ [cytosol] + phosphate [cytosol]
   Genes: (EFAU004_RS14105 or EFAU004_RS02420) and unknown gene and (EFAU004_RS02430 or EFAU004_RS14090) and (EFAU004_RS02425 or EFAU004_RS14095)
   MetaNetX MNXR19986

111. manganese transport in via proton symport
   H+ [extracellular space] + Mn2+ [extracellular space] -> H+ [cytosol] + Mn2+ [cytosol]
   Genes: EFAU004_RS10075
   MetaNetX MNXR69476

112. Menaquinone 7 secretion
   Menaquinone 7 [cytosol] -> Menaquinone 7 [extracellular space]

113. Nicotinic acid transport in via ABC transporter
   ATP [cytosol] + H2O [cytosol] + Nicotinate [extracellular space] -> ADP [cytosol] + H+ [cytosol] + Nicotinate [cytosol] + phosphate [cytosol]
   Genes: 1155766.14.2348.peg

114. Sodium Proton Antiporter (H:Na Is 1:1)
   H+ [extracellular space] + Sodium [cytosol] <-> H+ [cytosol] + Sodium [extracellular space]
   Genes: (EFAU004_RS04310 or EFAU004_RS05935) or ((EFAU004_RS04310 or EFAU004_RS05935) and (nhaC [WP_002286385.1] or nhaC [WP_002296182.1]))
   MetaNetX MNXR101803

115. Transport of Ammonium ion, EC 3.2.1.18
   Ammonium [extracellular space] <-> Ammonium [cytosol]
   MetaNetX MNXR82602

116. O2 transport in via diffusion
   O2 [extracellular space] -> O2 [cytosol]

117. Lead (Pb+2) ABC transporter
   ATP [cytosol] + H2O [cytosol] + Lead [cytosol] -> ADP [cytosol] + H+ [cytosol] + Lead [extracellular space] + phosphate [cytosol]
   Genes: EFAU004_RS05290 or EFAU004_RS09595 or EFAU004_RS09600 or EFAU004_RS09630 or EFAU004_RS06560
   MetaNetX MNXR94339

118. phosphate transport via ABC system, EC 3.6.3.27
   ATP [cytosol] + H2O [cytosol] + phosphate [extracellular space] -> ADP [cytosol] + H+ [cytosol] + 2 phosphate [cytosol]
   Genes: (EFAU004_RS10170 or EFAU004_RS10165) and (EFAU004_RS10185 or EFAU004_RS09455) and EFAU004_RS10175 and EFAU004_RS10180
   MetaNetX MNXR4293

119. Pantothenate transport via ECF transporter
   ATP [cytosol] + H2O [cytosol] + (R)-Pantothenate [extracellular space] -> ADP [cytosol] + H+ [cytosol] + phosphate [cytosol] + (R)-Pantothenate [cytosol]
   Genes: 1155766.14.1010.peg or 1155766.14.692.peg

120. L-proline transport via ABC system
   ATP [cytosol] + H2O [cytosol] + L-proline [extracellular space] -> ADP [cytosol] + H+ [cytosol] + phosphate [cytosol] + L-proline [cytosol]
   Genes: EFAU004_RS05730 or EFAU004_RS05735
   MetaNetX MNXR4453

121. Putrescine-ABC transport, EC 3.6.3.31
   ATP [cytosol] + H2O [cytosol] + Putrescine [extracellular space] -> ADP [cytosol] + H+ [cytosol] + phosphate [cytosol] + Putrescine [cytosol]
   Genes: unknown gene and EFAU004_RS03340 and unknown gene and EFAU004_RS03335 and EFAU004_RS03325 and unknown gene and EFAU004_RS03330
   MetaNetX MNXR29076

122. Ubiquinone-8 uptake via ABC transporter
   ATP [cytosol] + H2O [cytosol] + Ubiquinone-8 [extracellular space] -> ADP [cytosol] + H+ [cytosol] + phosphate [cytosol] + Ubiquinone-8 [cytosol]

123. riboflavin transport in via proton symport reversible
   H+ [extracellular space] + Riboflavin [extracellular space] <-> H+ [cytosol] + Riboflavin [cytosol]
   Genes: EFAU004_RS06035
   MetaNetX MNXR4624

124. Riboflavin Transport (ATP Dependent)
   ATP [cytosol] + H2O [cytosol] + Riboflavin [extracellular space] -> ADP [cytosol] + H+ [cytosol] + phosphate [cytosol] + Riboflavin [cytosol]
   Genes: 1155766.14.1258.peg
   MetaNetX MNXR104031

125. salicin transport via PEP:Pyr PTS
   Phosphoenolpyruvate [cytosol] + Salicin [extracellular space] -> Pyruvate [cytosol] + Salicin 6-phosphate [cytosol]
   Genes: EFAU004_RS06700 and (EFAU004_RS01835 or EFAU004_RS10050 or EFAU004_RS02975 or EFAU004_RS02845) and (EFAU004_RS02975 or EFAU004_RS10050 or EFAU004_RS02845 or EFAU004_RS01835) and (EFAU004_RS10050 or EFAU004_RS02975 or EFAU004_RS02845 or EFAU004_RS01835) and unknown gene
   MetaNetX MNXR55898

126. D sorbitol transport via PEPPyr PTS
   Phosphoenolpyruvate [cytosol] + D-glucitol [extracellular space] -> Pyruvate [cytosol] + D-Sorbitol 6-phosphate [cytosol]
   Genes: EFAU004_RS07630 and EFAU004_RS06700 and unknown gene and EFAU004_RS07625 and (EFAU004_RS07615 or EFAU004_RS11720)
   MetaNetX MNXR4785

127. L-serine reversible transport via proton symport
   H+ [extracellular space] + L-serine [extracellular space] <-> H+ [cytosol] + L-serine [cytosol]
   Genes: EFAU004_RS01685 or EFAU004_RS00930
   MetaNetX MNXR104352

128. Siroheme transport via ABC system
   ATP [cytosol] + H2O [cytosol] + Siroheme [extracellular space] -> ADP [cytosol] + H+ [cytosol] + phosphate [cytosol] + Siroheme [cytosol]

129. sulfate transport in via proton symport
   H+ [extracellular space] + sulfate [extracellular space] <-> H+ [cytosol] + sulfate [cytosol]
   Genes: EFAU004_RS03655
   MetaNetX MNXR4870

130. spermidine transport via ABC system, EC 3.6.3.31
   ATP [cytosol] + H2O [cytosol] + Spermidine [extracellular space] -> ADP [cytosol] + H+ [cytosol] + phosphate [cytosol] + Spermidine [cytosol]
   Genes: unknown gene and EFAU004_RS03340 and EFAU004_RS03325 and unknown gene and EFAU004_RS03330 and EFAU004_RS03335 and unknown gene
   MetaNetX MNXR29075

131. stachyose transport via ABC system (import)
   ATP [cytosol] + H2O [cytosol] + Stachyose [extracellular space] -> ADP [cytosol] + H+ [cytosol] + phosphate [cytosol] + Stachyose [cytosol]

132. succinate transport via proton symport
   H+ [extracellular space] + Succinate [extracellular space] <-> H+ [cytosol] + Succinate [cytosol]
   MetaNetX MNXR4949

133. sucrose transport via PEP:Pyr PTS, EC 2.7.1.69
   Phosphoenolpyruvate [cytosol] + Sucrose [extracellular space] -> Pyruvate [cytosol] + Sucrose 6-phosphate [cytosol]
   Genes: EFAU004_RS06700 and (EFAU004_RS03135 or EFAU004_RS09220) and (EFAU004_RS09220 or EFAU004_RS03135) and unknown gene
   MetaNetX MNXR4963

134. thiamine transport via ABC system
   ATP [cytosol] + H2O [cytosol] + Thiamin [extracellular space] -> ADP [cytosol] + H+ [cytosol] + phosphate [cytosol] + Thiamin [cytosol]
   Genes: 1155766.14.1190_25.peg or 1155766.14.1191_23.peg or 1155766.14.1192_24.peg
   MetaNetX MNXR5051

135. L-threonine reversible transport via proton symport
   H+ [extracellular space] + L-threonine [extracellular space] <-> H+ [cytosol] + L-threonine [cytosol]
   MetaNetX MNXR5067

136. trehalose transport via PEP:Pyr PTS, EC 2.7.1.69
   Phosphoenolpyruvate [cytosol] + Trehalose [extracellular space] -> Pyruvate [cytosol] + alpha,alpha-Trehalose 6-phosphate [cytosol]
   Genes: unknown gene and EFAU004_RS06700 and EFAU004_RS00875 and EFAU004_RS00875
   MetaNetX MNXR5126

137. L-tryptophan reversible transport via proton symport
   H+ [extracellular space] + L-tryptophan [extracellular space] <-> H+ [cytosol] + L-tryptophan [cytosol]
   MetaNetX MNXR5145

138. Tyramine transport in via proton symport reversible
   H+ [extracellular space] + Tyramine [extracellular space] <-> H+ [cytosol] + Tyramine [cytosol]

139. L-tyrosine reversible transport via proton symport
   H+ [extracellular space] + L-tyrosine [extracellular space] <-> H+ [cytosol] + L-tyrosine [cytosol]
   Genes: 1155766.14.350.peg or 1155766.14.414.peg
   MetaNetX MNXR5180

140. uracil transport in via proton symport
   H+ [extracellular space] + uracil [extracellular space] -> H+ [cytosol] + uracil [cytosol]
   Genes: EFAU004_RS04795

141. L-valine reversible transport via proton symport
   H+ [extracellular space] + L-valine [extracellular space] <-> H+ [cytosol] + L-valine [cytosol]
   Genes: EFAU004_RS09995 or EFAU004_RS00920
   MetaNetX MNXR5323

142. L-Valine Transport in via Sodium Symport
   Sodium [extracellular space] + L-valine [extracellular space] -> Sodium [cytosol] + L-valine [cytosol]
   Genes: 1155766.14.194_27.peg
   MetaNetX MNXR105189

143. xanthine transport in via proton symport
   H+ [extracellular space] + Xanthine [extracellular space] -> H+ [cytosol] + Xanthine [cytosol]
   Genes: 1155766.14.1157.peg

144. D-Xylose Reversible Transport
   aldehydo-D-xylose [extracellular space] <-> aldehydo-D-xylose [cytosol]
   Genes: EFAU004_RS11765
   MetaNetX MNXR105270

145. Major Facilitator(MFS) TCDB:2.A.1.14.6
   Chloride [extracellular space] <-> Chloride [cytosol]
   Genes: EFAU004_RS09705
   MetaNetX MNXR1218

146. 7-Aminoclonazepam transport, reversible, hypothetical reaction
   7-Aminoclonazepam [extracellular space] <-> 7-Aminoclonazepam [cytosol]

147. 7-Amino Nitrozepam transport, reversible, hypothetical reaction
   7-Amino Nitrozepam [extracellular space] <-> 7-Amino Nitrozepam [cytosol]

148. Chloramphenicol transport, reversible, hypothetical reaction
   Chloramphenicol [extracellular space] <-> Chloramphenicol [cytosol]

149. Clonazepam transport, reversible, hypothetical reaction
   Clonazepam [extracellular space] <-> Clonazepam [cytosol]

150. Transport of 1,4-Dihydroxy-2-naphthoate, hypothetical reaction
   1,4-Dihydroxy-2-naphthoate [extracellular space] <-> 1,4-Dihydroxy-2-naphthoate [cytosol]

151. Nitrosochloramphenicol transport, reversible, hypothetical reaction
   Nitrosochloramphenicol [extracellular space] <-> Nitrosochloramphenicol [cytosol]

152. Nitrazepam transport, reversible, hypothetical reaction
   Nitrazepam, Benzalin, Neozepam [extracellular space] <-> Nitrazepam, Benzalin, Neozepam [cytosol]

153. Copper transport via ABC system, EC 3.6.3.4
   ATP [cytosol] + Cu2+ [extracellular space] + H2O [cytosol] -> ADP [cytosol] + Cu2+ [cytosol] + H+ [cytosol] + phosphate [cytosol]
   Genes: EFAU004_RS09595 or EFAU004_RS05290 or EFAU004_RS06560 or EFAU004_RS09630 or WP_002296533.1 or EFAU004_RS09600
   MetaNetX MNXR19990

154. Copper export via ATPase, EC 3.6.3, 3.6.3.4
   ATP [cytosol] + Cu2+ [cytosol] + H2O [cytosol] -> ADP [cytosol] + Cu2+ [extracellular space] + H+ [cytosol] + phosphate [cytosol]
   Genes: EFAU004_RS09595 or EFAU004_RS05290 or EFAU004_RS09600 or WP_002296533.1 or EFAU004_RS09630 or EFAU004_RS06560
   MetaNetX MNXR19990

155. Folate Transport by ABCa11
   ATP [cytosol] + Folate [cytosol] + H2O [cytosol] -> ADP [cytosol] + Folate [extracellular space] + H+ [cytosol] + phosphate [cytosol]
   Genes: 1155766.14.1225_25.peg or 1155766.14.125_27.peg or 1155766.14.126_27.peg or 1155766.14.127_26.peg or 1155766.14.2345_25.peg

156. Folate Transport via Proton Symport
   Folate [extracellular space] + H+ [extracellular space] <-> Folate [cytosol] + H+ [cytosol]
   MetaNetX MNXR99612

157. magnesium transport via ABC system, EC 3.6.3.2
   ATP [cytosol] + H2O [cytosol] + magnesium [extracellular space] -> ADP [cytosol] + H+ [cytosol] + magnesium [cytosol] + phosphate [cytosol]
   MetaNetX MNXR3513

158. magnesium transport in/out via permease (no H+)
   magnesium [cytosol] <-> magnesium [extracellular space]
   Genes: (mgtE [WP_002294561.1] or E6A31_RS03450 [WP_002286649.1] or WP_002294163.1 or WP_002296674.1) or EFAU004_RS03770
   MetaNetX MNXR3516

159. D-ribose transport out via ABC system
   ATP [cytosol] + H2O [cytosol] + D-ribose [cytosol] -> ADP [cytosol] + H+ [cytosol] + phosphate [cytosol] + D-ribose [extracellular space]
   Genes: unknown gene and EFAU004_RS02180 and unknown genes
   MetaNetX MNXR69860

160. D-ribose transport via ABC system, EC 3.6.3.17
   ATP [cytosol] + H2O [cytosol] + D-ribose [extracellular space] -> ADP [cytosol] + H+ [cytosol] + phosphate [cytosol] + D-ribose [cytosol]
   Genes: unknown genes and EFAU004_RS02180
   MetaNetX MNXR69860

Subsystem: Transport, extracellular